Metabolic pathways - Nannospalax galili (Upper Galilee mountains blind mole rat) (part 5 of 14)
KEGG pathway ngi01100
Organism: Nannospalax galili (Upper Galilee mountains blind mole rat) (Eukaryotes > Animals > Mammals > Rodents)
Genes are placed on KEGG's reference pathway by orthology. The organism may not use every step.

## Melatonin biosynthesis, animals, tryptophan => serotonin => melatonin (module M00037, complete in this genome)
3) Serotonin <=> N-Acetylserotonin. Acetyl-CoA + Serotonin <=> CoA + N-Acetylserotonin (R02911, EC 2.3.1.87). Catalysed by arylalkylamine N-acetyltransferase: Aanat (103732690).
4) N-Acetylserotonin <=> Melatonin. S-Adenosyl-L-methionine + N-Acetylserotonin <=> S-Adenosyl-L-homocysteine + Melatonin (R03130, EC 2.1.1.4). Catalysed by acetylserotonin O-methyltransferase: Asmt (103750116).

## Histidine degradation, histidine => N-formiminoglutamate => glutamate (module M00045, complete in this genome)
1) L-Histidine <=> Urocanate. L-Histidine <=> Urocanate + Ammonia (R01168, EC 4.3.1.3). Catalysed by histidine ammonia-lyase: Hal (103733261).
2) Urocanate <=> 4-Imidazolone-5-propanoate. 4-Imidazolone-5-propanoate <=> Urocanate + H2O (R02914, EC 4.2.1.49). Catalysed by urocanate hydratase: Uroc1 (103730383).
3) 4-Imidazolone-5-propanoate <=> N-Formimino-L-glutamate. 4-Imidazolone-5-propanoate + H2O <=> N-Formimino-L-glutamate (R02288, EC 3.5.2.7). Catalysed by imidazolonepropionase: Amdhd1 (103733262).
4) N-Formimino-L-glutamate <=> N-Formyl-L-glutamate. Reaction R02286. No gene is listed for this step.
5) N-Formyl-L-glutamate <=> L-Glutamate. Reaction R00525. No gene is listed for this step.
* Alternative to steps 4-5: N-Formimino-L-glutamate <=> L-Glutamate. 5-Formiminotetrahydrofolate + L-Glutamate <=> Tetrahydrofolate + N-Formimino-L-glutamate (R02287, EC 2.1.2.5). Catalysed by glutamate formiminotransferase / formiminotetrahydrofolate cyclodeaminase: Ftcd (103739976).

## Glycine cleavage system (module M00621, complete in this genome)
1) Glycine + Lipoylprotein <=> [Protein]-S8-aminomethyldihydrolipoyllysine + CO2 (R03425, EC 1.4.4.2). Catalysed by glycine cleavage system P protein (glycine dehydrogenase): Gldc (103732512).
2) [Protein]-S8-aminomethyldihydrolipoyllysine + Tetrahydrofolate <=> Dihydrolipoylprotein + 5,10-Methylenetetrahydrofolate + Ammonia (R04125, EC 2.1.2.10). Catalysed by glycine cleavage system T protein (aminomethyltransferase): Amt (103750185).
3) Dihydrolipoylprotein <=> Lipoylprotein. Dihydrolipoylprotein + NAD+ <=> Lipoylprotein + NADH + H+ (R03815, EC 1.8.1.4). Catalysed by dihydrolipoyl dehydrogenase: Dld.
4) From the substrate of step 2: Glycine + Tetrahydrofolate <=> Ammonia + 5,10-Methylenetetrahydrofolate. Glycine + Tetrahydrofolate + NAD+ <=> 5,10-Methylenetetrahydrofolate + Ammonia + CO2 + NADH + H+ (R01221, EC 1.4.1.27). Catalysed by glycine cleavage system P protein (glycine dehydrogenase): Gldc; dihydrolipoyl dehydrogenase: Dld; glycine cleavage system T protein (aminomethyltransferase): Amt.

## Galactose degradation, Leloir pathway, galactose => alpha-D-glucose-1P (module M00632, complete in this genome)
1) D-Galactose <=> alpha-D-Galactose (R10619, EC 5.1.3.3). Catalysed by aldose 1-epimerase: Galm (103732807).
2) alpha-D-Galactose <=> alpha-D-Galactose 1-phosphate. ATP + alpha-D-Galactose <=> ADP + alpha-D-Galactose 1-phosphate (R01092, EC 2.7.1.6). Catalysed by galactokinase: Galk1 (103732718).
3) alpha-D-Galactose 1-phosphate + UDP-glucose <=> UDP-alpha-D-galactose + D-Glucose 1-phosphate. UDP-glucose + alpha-D-Galactose 1-phosphate <=> D-Glucose 1-phosphate + UDP-alpha-D-galactose (R00955, EC 2.7.7.12). Catalysed by UDPglucose--hexose-1-phosphate uridylyltransferase: Galt (103741563).
4) UDP-alpha-D-galactose <=> UDP-glucose. UDP-glucose <=> UDP-alpha-D-galactose (R00291, EC 5.1.3.2). Catalysed by UDP-glucose 4-epimerase: Gale (103746419).

## Sulfoglycolipids biosynthesis, ceramide/1-alkyl-2-acylglycerol => sulfatide/seminolipid (module M00067, complete in this genome)
1) N-Acylsphingosine <=> Galactosylceramide. UDP-alpha-D-galactose + N-Acylsphingosine <=> UDP + Galactosylceramide (R01500, EC 2.4.1.47). Catalysed by ceramide galactosyltransferase: Ugt8 (103731259).
2) Galactosylceramide <=> Sulfatide. 3'-Phosphoadenylyl sulfate + Galactosylceramide <=> Adenosine 3',5'-bisphosphate + Sulfatide (R04017, EC 2.8.2.11). Catalysed by galactosylceramide sulfotransferase: Gal3st1 (103740443), 103740444.
3) New starting compound: 1-Alkyl-2-acylglycerol <=> Galactosyl-1-alkyl-2-acylglycerol. 1-Alkyl-2-acylglycerol + UDP-alpha-D-galactose <=> Galactosyl-1-alkyl-2-acylglycerol + UDP (R10804, EC 2.4.1.47). Catalysed by ceramide galactosyltransferase: Ugt8.
4) Galactosyl-1-alkyl-2-acylglycerol <=> Seminolipid. 3'-Phosphoadenylyl sulfate + Galactosyl-1-alkyl-2-acylglycerol <=> Adenosine 3',5'-bisphosphate + Seminolipid (R10805, EC 2.8.2.11). Catalysed by galactosylceramide sulfotransferase: Gal3st1, 103740444.

## Dermatan sulfate degradation (module M00076, complete in this genome)
1) Dermatan sulfate <=> (GalNAc)2 (GlcA)1 (LIdoA)1 (S)3. Reaction R07820. No gene is listed for this step.
2) (GalNAc)2 (GlcA)1 (LIdoA)1 (S)3 <=> (GalNAc)2 (GlcA)1 (LIdoA)1 (S)2. G13041 + H2O <=> G13042 + Sulfate (R07821, EC 3.1.6.13). Catalysed by iduronate 2-sulfatase: Ids (103737443).
3) (GalNAc)2 (GlcA)1 (LIdoA)1 (S)2 <=> (GalNAc)2 (GlcA)1 (S)2. G13042 + H2O <=> G12336 + L-Iduronic acid (R07822, EC 3.2.1.76). Catalysed by L-iduronidase: Idua (103741112).
4) (GalNAc)2 (GlcA)1 (S)2 <=> (GalNAc)2 (GlcA)1 (S)1. G12336 + H2O <=> G13043 + Sulfate (R07823, EC 3.1.6.12). Catalysed by arylsulfatase B: Arsb (103750289).
5) (GalNAc)2 (GlcA)1 (S)1 <=> DWA-2. G13043 + H2O <=> DWA-2 + N-Acetylgalactosamine (R07824, EC 3.2.1.35). Catalysed by hyaluronoglucosaminidase: 103727085, 103727093, 103727094, 103727095, Hyal2 (103750156), Hyal3 (103750159), Hyal1 (103750160).

## Fatty acid biosynthesis, initiation (module M00082, complete in this genome)
1) Acetyl-CoA <=> Malonyl-CoA. ATP + Acetyl-CoA + HCO3- <=> ADP + Orthophosphate + Malonyl-CoA (R00742, EC 6.4.1.2). Catalysed by acetyl-CoA carboxylase / biotin carboxylase 2: Acacb (103746695); acetyl-CoA carboxylase / biotin carboxylase 1: Acaca (103732657).
2) Malonyl-CoA <=> Malonyl-[acyl-carrier protein]. Malonyl-CoA + Acyl-carrier protein <=> CoA + Malonyl-[acyl-carrier protein] (R01626, EC 2.3.1.39, 2.3.1.85). Catalysed by [acyl-carrier-protein] S-malonyltransferase: Mcat (103743440); fatty acid synthase, animal type: Fasn.
3) From the substrate of step 1: Acetyl-CoA <=> Acetyl-[acyl-carrier protein]. Acetyl-CoA + Acyl-carrier protein <=> CoA + Acetyl-[acyl-carrier protein] (R01624, EC 2.3.1.85). Catalysed by fatty acid synthase, animal type: Fasn.
4) Acetyl-[acyl-carrier protein] + Malonyl-[acyl-carrier protein] <=> Acetoacetyl-[acp]. Reaction R04355 (Fasn, Oxsm), as in step 1 of module M00083.

## Triacylglycerol biosynthesis (module M00089, complete in this genome)
1) sn-Glycerol 3-phosphate <=> 1-Acyl-sn-glycerol 3-phosphate. sn-Glycerol 3-phosphate + Acyl-CoA <=> 1-Acyl-sn-glycerol 3-phosphate + CoA (R00851, EC 2.3.1.15). Catalysed by glycerol-3-phosphate O-acyltransferase 1/2: Gpam (103731742), Gpat2 (103738296); glycerol-3-phosphate O-acyltransferase 3/4: Gpat3 (103748980), Gpat4 (103749417).
2) 1-Acyl-sn-glycerol 3-phosphate <=> Phosphatidate. Phosphatidate + CoA <=> 1-Acyl-sn-glycerol 3-phosphate + Acyl-CoA (R02241, EC 2.3.1.51). Catalysed by lysophosphatidate acyltransferase: Agpat1 (103724409), Agpat2 (103741218); lysocardiolipin and lysophospholipid acyltransferase: Lclat1 (103748324); lysophospholipid acyltransferase 1/2: Mboat1 (103745640), Mboat2 (103747634); lysophosphatidic acid acyltransferase / lysophosphatidylinositol acyltransferase: Agpat3 (103729346), Agpat4 (103737037); lysophosphatidiate acyltransferase: Agpat5 (103745286).
3) Phosphatidate <=> 1,2-Diacyl-sn-glycerol. Phosphatidate + H2O <=> 1,2-Diacyl-sn-glycerol + Orthophosphate (R02239, EC 3.1.3.4). Catalysed by phospholipid phosphatase: Plpp3 (103734095), Plpp2 (103737371), Plpp1 (103739918); phosphatidate phosphatase LPIN: Lpin2 (103735399), Lpin1 (103747602), Lpin3 (103748393).
4) 1,2-Diacyl-sn-glycerol <=> Triacylglycerol. Triacylglycerol + CoA <=> 1,2-Diacyl-sn-glycerol + Acyl-CoA (R02251, EC 2.3.1.20). Catalysed by diacylglycerol O-acyltransferase 1: Dgat1 (103735255); diacylglycerol O-acyltransferase 2: Dgat2 (103743019); 2-acylglycerol O-acyltransferase 3: Mogat3 (103733547).

## UDP-GlcNAc biosynthesis, eukaryotes, Fru-6P => UDP-GlcNAc (module M00892, complete in this genome)
1) D-Fructose 6-phosphate <=> D-Glucosamine 6-phosphate. L-Glutamine + D-Fructose 6-phosphate <=> L-Glutamate + D-Glucosamine 6-phosphate (R00768, EC 2.6.1.16). Catalysed by glutamine---fructose-6-phosphate transaminase (isomerizing): Gfpt1 (103746001), Gfpt2 (103749365).
2) D-Glucosamine 6-phosphate <=> N-Acetyl-D-glucosamine 6-phosphate. Acetyl-CoA + D-Glucosamine 6-phosphate <=> CoA + N-Acetyl-D-glucosamine 6-phosphate (R02058, EC 2.3.1.4). Catalysed by glucosamine-phosphate N-acetyltransferase: Gnpnat1 (103739234).
3) N-Acetyl-D-glucosamine 6-phosphate <=> N-Acetyl-alpha-D-glucosamine 1-phosphate (R08193, EC 5.4.2.3). Catalysed by phosphoacetylglucosamine mutase: Pgm3 (103729748).
4) N-Acetyl-alpha-D-glucosamine 1-phosphate <=> UDP-N-acetyl-alpha-D-glucosamine. UTP + N-Acetyl-alpha-D-glucosamine 1-phosphate <=> Diphosphate + UDP-N-acetyl-alpha-D-glucosamine (R00416, EC 2.7.7.23). Catalysed by UDP-N-acetylglucosamine/UDP-N-acetylgalactosamine diphosphorylase: Uap1l1 (103741175), Uap1 (103746786).

## Proline metabolism (module M00972, complete in this genome)
1) L-Ornithine <=> L-Glutamate 5-semialdehyde. L-Ornithine + 2-Oxoglutarate <=> L-Glutamate 5-semialdehyde + L-Glutamate (R00667, EC 2.6.1.13). Catalysed by ornithine--oxo-acid transaminase: Oat (103744272).
2) L-Glutamate 5-semialdehyde <=> (S)-1-Pyrroline-5-carboxylate. L-Glutamate 5-semialdehyde <=> (S)-1-Pyrroline-5-carboxylate + H2O (R03314). Non-enzymatic.
3) (S)-1-Pyrroline-5-carboxylate <=> L-Proline. L-Proline + NAD+ <=> (S)-1-Pyrroline-5-carboxylate + NADH + H+ (R01248, EC 1.5.1.2). Catalysed by pyrroline-5-carboxylate reductase: Pycr2 (103725109), Pycr1 (103730168), Pycr3 (103735286). Alternatively: L-Proline + NADP+ <=> (S)-1-Pyrroline-5-carboxylate + NADPH + H+ (R01251, EC 1.5.1.2). Catalysed by pyrroline-5-carboxylate reductase: Pycr2, Pycr1, Pycr3.
4) L-Proline <=> (S)-1-Pyrroline-5-carboxylate. L-Proline + Quinone <=> (S)-1-Pyrroline-5-carboxylate + Hydroquinone (R01253, EC 1.5.5.2). Catalysed by proline dehydrogenase: Prodh (103742046).

## GPI-anchor remodeling (module M00983, complete in this genome)
1) C22970 <=> C22971. C22970 + H2O <=> C22971 + Hexadecanoic acid (R13398, EC 3.-.-.-). Catalysed by GPI inositol-deacylase: Pgap1 (103746182).
2) C22971 <=> C22963. C22971 + H2O <=> C22963 + Ethanolamine phosphate (R13399, EC 3.1.-.-). Catalysed by ethanolamine phosphate phosphodiesterase: Mppe1 (103735432).
3) C22963 <=> C22964. C22963 + H2O <=> C22964 + Unsaturated fatty acid (R13394, EC 3.1.1.-). Catalysed by post-GPI attachment to proteins factor 3: Pgap3 (103743824).
4) C22964 <=> C22965. C22964 + Stearoyl-CoA <=> C22965 + CoA (R13396, EC 2.3.1.-). Catalysed by post-GPI attachment to proteins factor 2: Pgap2 (103750822).

## Serine biosynthesis, glycerate-3P => serine (module M00020, complete in this genome)
1) 3-Phospho-D-glycerate <=> 3-Phosphonooxypyruvate. 3-Phospho-D-glycerate + NAD+ <=> 3-Phosphonooxypyruvate + NADH + H+ (R01513, EC 1.1.1.95). Catalysed by D-3-phosphoglycerate dehydrogenase / 2-oxoglutarate reductase: Phgdh (103732004).
2) 3-Phosphonooxypyruvate <=> O-Phospho-L-serine. O-Phospho-L-serine + 2-Oxoglutarate <=> 3-Phosphonooxypyruvate + L-Glutamate (R04173, EC 2.6.1.52). Catalysed by phosphoserine aminotransferase: Psat1 (103749047).
3) O-Phospho-L-serine <=> L-Serine. O-Phospho-L-serine + H2O <=> L-Serine + Orthophosphate (R00582, EC 3.1.3.3). Catalysed by phosphoserine phosphatase: Psph (103738955).

## GABA (gamma-Aminobutyrate) shunt (module M00027, complete in this genome)
1) L-Glutamate <=> 4-Aminobutanoate. L-Glutamate <=> 4-Aminobutanoate + CO2 (R00261, EC 4.1.1.15). Catalysed by glutamate decarboxylase: Gad2 (103732997), Gad1 (103751726).
2) 4-Aminobutanoate <=> Succinate semialdehyde. 4-Aminobutanoate + 2-Oxoglutarate <=> Succinate semialdehyde + L-Glutamate (R01648, EC 2.6.1.19). Catalysed by 4-aminobutyrate aminotransferase / (S)-3-amino-2-methylpropionate transaminase: Abat (103731594).
3) Succinate semialdehyde <=> Succinate. Succinate semialdehyde + NAD+ + H2O <=> Succinate + NADH + H+ (R00713, EC 1.2.1.24). Catalysed by succinate-semialdehyde dehydrogenase: Aldh5a1 (103745192).

## C10-C20 isoprenoid biosynthesis, non-plant eukaryotes (module M00367, complete in this genome)
1) Dimethylallyl diphosphate + Isopentenyl diphosphate <=> Geranyl diphosphate. Dimethylallyl diphosphate + Isopentenyl diphosphate <=> Diphosphate + Geranyl diphosphate (R01658, EC 2.5.1.1). Catalysed by farnesyl diphosphate synthase: Fdps (103750841); geranylgeranyl diphosphate synthase, type III: Ggps1 (103745123).
2) Geranyl diphosphate + Isopentenyl diphosphate <=> trans,trans-Farnesyl diphosphate. Geranyl diphosphate + Isopentenyl diphosphate <=> Diphosphate + trans,trans-Farnesyl diphosphate (R02003, EC 2.5.1.10). Catalysed by farnesyl diphosphate synthase: Fdps; geranylgeranyl diphosphate synthase, type III: Ggps1.
3) trans,trans-Farnesyl diphosphate + Isopentenyl diphosphate <=> Geranylgeranyl diphosphate. trans,trans-Farnesyl diphosphate + Isopentenyl diphosphate <=> Diphosphate + Geranylgeranyl diphosphate (R02061, EC 2.5.1.29). Catalysed by geranylgeranyl diphosphate synthase, type III: Ggps1.

## Inositol phosphate metabolism, Ins(1,3,4)P3 => phytate (module M00132, complete in this genome)
1) 1D-myo-Inositol 1,3,4-trisphosphate <=> 1D-myo-Inositol 1,3,4,6-tetrakisphosphate. ATP + 1D-myo-Inositol 1,3,4-trisphosphate <=> ADP + 1D-myo-Inositol 1,3,4,6-tetrakisphosphate (R03429, EC 2.7.1.159). Catalysed by inositol-1,3,4-trisphosphate 5/6-kinase / inositol-tetrakisphosphate 1-kinase: Itpk1 (103724593).
2) 1D-myo-Inositol 1,3,4,6-tetrakisphosphate <=> 1D-myo-Inositol 1,3,4,5,6-pentakisphosphate. ATP + 1D-myo-Inositol 1,3,4,6-tetrakisphosphate <=> ADP + 1D-myo-Inositol 1,3,4,5,6-pentakisphosphate (R03478, EC 2.7.1.140). Catalysed by inositol-polyphosphate multikinase: Ipmk (103730748).
3) 1D-myo-Inositol 1,3,4,5,6-pentakisphosphate <=> Phytic acid. Phytic acid + ADP <=> 1D-myo-Inositol 1,3,4,5,6-pentakisphosphate + ATP (R05202, EC 2.7.1.158). Catalysed by inositol-pentakisphosphate 2-kinase: Ippk (103749954).

## Glycosaminoglycan biosynthesis, chondroitin sulfate backbone (module M00058, complete in this genome)
1) (Gal)2 (GlcA)1 (Xyl)1 (Ser)1 <=> (Gal)2 (GalNAc)1 (GlcA)1 (Xyl)1 (Ser)1. UDP-N-acetyl-D-galactosamine + G00157 <=> UDP + G00158 (R05929, EC 2.4.1.174). Catalysed by chondroitin sulfate N-acetylgalactosaminyltransferase 1/2: Csgalnact2 (103733802), Csgalnact1 (103747604).
2) (Gal)2 (GalNAc)1 (GlcA)1 (Xyl)1 (Ser)1 <=> (Gal)2 (GalNAc)1 (GlcA)2 (Xyl)1 (Ser)1. UDP-D-glucuronate + G00158 <=> UDP + G00159 (R05931, EC 2.4.1.226). Catalysed by chondroitin polymerizing factor: Chpf (103727760); chondroitin polymerizing factor 2: Chpf2 (103745316); chondroitin sulfate synthase: Chsy1 (103747203), Chsy3 (103751045).
3) (Gal)2 (GalNAc)1 (GlcA)2 (Xyl)1 (Ser)1 <=> (Gal)2 (GalNAc)2 (GlcA)2 (Xyl)1 (Ser)1. UDP-N-acetyl-D-galactosamine + G00159 <=> UDP + G00160 (R05932, EC 2.4.1.175). Catalysed by chondroitin polymerizing factor: Chpf; chondroitin sulfate synthase: Chsy1, Chsy3.

## Glycosaminoglycan biosynthesis, heparan sulfate backbone (module M00059, complete in this genome)
1) (Gal)2 (GlcA)1 (Xyl)1 (Ser)1 <=> (Gal)2 (GlcA)1 (GlcNAc)1 (Xyl)1 (Ser)1. UDP-N-acetyl-D-glucosamine + G00157 <=> UDP + G00162 (R05930, EC 2.4.1.223). Catalysed by alpha-1,4-N-acetylglucosaminyltransferase EXTL2: Extl2 (103741874); alpha-1,4-N-acetylglucosaminyltransferase EXTL3: Extl3 (103729989).
2) (Gal)2 (GlcA)1 (GlcNAc)1 (Xyl)1 (Ser)1 <=> (Gal)2 (GlcA)2 (GlcNAc)1 (Xyl)1 (Ser)1. UDP-D-glucuronate + G00162 <=> UDP + G00163 (R05935, EC 2.4.1.225). Catalysed by glucuronyl/N-acetylglucosaminyl transferase EXT1: Ext1 (103738135); glucuronyl/N-acetylglucosaminyl transferase EXT2: Ext2 (103751554).
3) (Gal)2 (GlcA)2 (GlcNAc)1 (Xyl)1 (Ser)1 <=> (Gal)2 (GlcA)2 (GlcNAc)2 (Xyl)1 (Ser)1. UDP-N-acetyl-D-glucosamine + G00163 <=> UDP + G00164 (R05936, EC 2.4.1.224). Catalysed by alpha-1,4-N-acetylglucosaminyltransferase EXTL1: Extl1 (103737100); alpha-1,4-N-acetylglucosaminyltransferase EXTL3: Extl3.

## Creatine pathway (module M00047, complete in this genome)
1) L-Arginine <=> Guanidinoacetate. L-Arginine + Glycine <=> L-Ornithine + Guanidinoacetate (R00565, EC 2.1.4.1). Catalysed by glycine amidinotransferase: Gatm (103746955).
2) Guanidinoacetate <=> Creatine. S-Adenosyl-L-methionine + Guanidinoacetate <=> S-Adenosyl-L-homocysteine + Creatine (R01883, EC 2.1.1.2). Catalysed by guanidinoacetate N-methyltransferase: Gamt (103737328).
3) Creatine <=> Phosphocreatine. ATP + Creatine <=> ADP + Phosphocreatine (R01881, EC 2.7.3.2). Catalysed by creatine kinase: Ckmt1a (103725076), Ckb (103727612), Ckmt2 (103750267); creatine kinase M-type: Ckm (103749186).
4) Phosphocreatine <=> Creatinine. Phosphocreatine <=> Creatinine + Orthophosphate (R07420). Non-enzymatic.

## Conjugated bile acid biosynthesis, cholate => taurocholate/glycocholate (module M00106, complete in this genome)
1) Cholic acid <=> Choloyl-CoA. ATP + Cholic acid + CoA <=> AMP + Diphosphate + Choloyl-CoA (R02794, EC 6.2.1.7). Catalysed by solute carrier family 27 (fatty acid transporter), member 5: Slc27a5 (103725476).
2) Choloyl-CoA <=> Taurocholate. Choloyl-CoA + Taurine <=> CoA + Taurocholate (R03720, EC 2.3.1.65). Catalysed by bile acid-CoA:amino acid N-acyltransferase: 103749095, 103749096, 103749097.
3) From the product of step 1: Choloyl-CoA <=> Glycocholate. Choloyl-CoA + Glycine <=> CoA + Glycocholate (R03718, EC 2.3.1.65). Catalysed by bile acid-CoA:amino acid N-acyltransferase: 103749095, 103749096, 103749097.

## Proline biosynthesis, glutamate => proline (module M00015, complete in this genome)
1) L-Glutamate <=> L-Glutamyl 5-phosphate. ATP + L-Glutamate <=> ADP + L-Glutamyl 5-phosphate (R00239, EC 2.7.2.11). Catalysed by delta-1-pyrroline-5-carboxylate synthetase: Aldh18a1 (103733219).
2) L-Glutamyl 5-phosphate <=> L-Glutamate 5-semialdehyde. L-Glutamate 5-semialdehyde + Orthophosphate + NADP+ <=> L-Glutamyl 5-phosphate + NADPH + H+ (R03313, EC 1.2.1.41). Catalysed by delta-1-pyrroline-5-carboxylate synthetase: Aldh18a1.
3) L-Glutamate 5-semialdehyde <=> (S)-1-Pyrroline-5-carboxylate. L-Glutamate 5-semialdehyde <=> (S)-1-Pyrroline-5-carboxylate + H2O (R03314). Non-enzymatic.
4) (S)-1-Pyrroline-5-carboxylate <=> L-Proline. Reaction R01251 (Pycr2, Pycr1, Pycr3), as in step 3 of module M00972.

## Acylglycerol degradation (module M00098, complete in this genome)
1) Triacylglycerol <=> 1,2-Diacyl-sn-glycerol. Triacylglycerol + H2O <=> 1,2-Diacyl-sn-glycerol + Fatty acid (R02250, EC 3.1.1.3). Catalysed by bile salt-stimulated lipase: Cel (103742832); patatin-like phospholipase domain-containing protein 3: Pnpla3 (103743433); pancreatic triacylglycerol lipase: 103740957, 103743105; pancreatic lipase-related protein 1: Pnliprp1 (103729305); pancreatic lipase-related protein 2: Pnliprp2 (103729304); gastric triacylglycerol lipase: Lipf (103738041), 103738055; patatin-like phospholipase domain-containing protein 2: Pnpla2 (103751092); hepatic triacylglycerol lipase: Lipc (103737165); endothelial lipase: Lipg (103749040).
2) 1,2-Diacyl-sn-glycerol <=> 1-Acylglycerol. 1,2-Diacyl-sn-glycerol + H2O <=> 1-Acylglycerol + Fatty acid (R02687, EC 3.1.1.3). Catalysed by bile salt-stimulated lipase: Cel; patatin-like phospholipase domain-containing protein 3: Pnpla3; pancreatic triacylglycerol lipase: 103740957, 103743105; pancreatic lipase-related protein 1: Pnliprp1; pancreatic lipase-related protein 2: Pnliprp2; gastric triacylglycerol lipase: Lipf, 103738055; patatin-like phospholipase domain-containing protein 2: Pnpla2; hepatic triacylglycerol lipase: Lipc; endothelial lipase: Lipg.
3) 1-Acylglycerol <=> Glycerol. 1-Acylglycerol + H2O <=> Glycerol + Fatty acid (R01351, EC 3.1.1.23). Catalysed by acylglycerol lipase: Mgll (103730350); abhydrolase domain-containing protein 16A: Abhd16a (103724439).

## Propanoyl-CoA metabolism, propanoyl-CoA => succinyl-CoA (module M00741, complete in this genome)
1) Propanoyl-CoA <=> (S)-Methylmalonyl-CoA. ATP + Propanoyl-CoA + HCO3- <=> ADP + Orthophosphate + (S)-Methylmalonyl-CoA (R01859, EC 6.4.1.3). Catalysed by propionyl-CoA carboxylase alpha subunit: Pcca (103733836); propionyl-CoA carboxylase beta subunit: Pccb (103740965).
2) (S)-Methylmalonyl-CoA <=> (R)-Methylmalonyl-CoA. (R)-Methylmalonyl-CoA <=> (S)-Methylmalonyl-CoA (R02765, EC 5.1.99.1). Catalysed by methylmalonyl-CoA/ethylmalonyl-CoA epimerase: Mcee (103748074).
3) (R)-Methylmalonyl-CoA <=> Succinyl-CoA (R00833, EC 5.4.99.2). Catalysed by methylmalonyl-CoA mutase: Mmut (103727378).

## Betaine biosynthesis, choline => betaine (module M00555, complete in this genome)
1) Choline <=> Betaine aldehyde. Choline + Acceptor <=> Betaine aldehyde + Reduced acceptor (R01025, EC 1.1.99.1). Catalysed by choline dehydrogenase: Chdh (103749026).
2) Betaine aldehyde <=> Betaine. Betaine aldehyde + NAD+ + H2O <=> Betaine + NADH + 2 H+ (R02565, EC 1.2.1.8). Catalysed by aldehyde dehydrogenase family 7 member A1: Aldh7a1. Alternatively: Betaine aldehyde + NADP+ + H2O <=> Betaine + NADPH + 2 H+ (R02566, EC 1.2.1.8). Catalysed by aldehyde dehydrogenase family 7 member A1: Aldh7a1.

## Glycosphingolipid biosynthesis, ganglio series, LacCer => GT3 (module M00069, complete in this genome)
1) Lactosylceramide <=> GM3. CMP-N-acetylneuraminate + Lactosylceramide <=> CMP + GM3 (R05937, EC 2.4.3.9). Catalysed by lactosylceramide alpha-2,3-sialyltransferase (sialyltransferase 9): St3gal5 (103739804).
2) GM3 <=> GD3. CMP-N-acetylneuraminate + GM3 <=> CMP + GD3 (R05940, EC 2.4.3.8). Catalysed by alpha-N-acetylneuraminate alpha-2,8-sialyltransferase (sialyltransferase 8A): St8sia1 (103736726).
3) GD3 <=> GT3. CMP-N-acetylneuraminate + GD3 <=> CMP + GT3 (R05947, EC 2.4.3.8). Catalysed by alpha-N-acetyl-neuraminate alpha-2,8-sialyltransferase (sialyltransferase 8E): St8sia5 (103727842); alpha-N-acetylneuraminate alpha-2,8-sialyltransferase (sialyltransferase 8A): St8sia1.

## Phosphatidylcholine (PC) biosynthesis, choline => PC (module M00090, complete in this genome)
1) Choline <=> Choline phosphate. ATP + Choline <=> ADP + Choline phosphate (R01021, EC 2.7.1.32). Catalysed by choline/ethanolamine kinase: Chkb (103735492), Chka (103744530).
2) Choline phosphate <=> CDP-choline. CTP + Choline phosphate <=> Diphosphate + CDP-choline (R01890, EC 2.7.7.15). Catalysed by choline-phosphate cytidylyltransferase: Pcyt1b (103725377), Pcyt1a (103738517).
3) CDP-choline <=> Phosphatidylcholine. CDP-choline + 1,2-Diacyl-sn-glycerol <=> CMP + Phosphatidylcholine (R01321, EC 2.7.8.2). Catalysed by diacylglycerol cholinephosphotransferase: Chpt1 (103733732); choline/ethanolamine phosphotransferase: Cept1 (103747803).

## Phosphatidylcholine (PC) biosynthesis, PE => PC (module M00091, complete in this genome)
1) Phosphatidylethanolamine <=> Phosphatidyl-N-methylethanolamine. S-Adenosyl-L-methionine + Phosphatidylethanolamine <=> S-Adenosyl-L-homocysteine + Phosphatidyl-N-methylethanolamine (R02056, EC 2.1.1.17). Catalysed by phosphatidylethanolamine/phosphatidyl-N-methylethanolamine N-methyltransferase: Pemt (103724843).
2) Phosphatidyl-N-methylethanolamine <=> Phosphatidyl-N-dimethylethanolamine. S-Adenosyl-L-methionine + Phosphatidyl-N-methylethanolamine <=> S-Adenosyl-L-homocysteine + Phosphatidyl-N-dimethylethanolamine (R03424, EC 2.1.1.71). Catalysed by phosphatidylethanolamine/phosphatidyl-N-methylethanolamine N-methyltransferase: Pemt.
3) Phosphatidyl-N-dimethylethanolamine <=> Phosphatidylcholine. S-Adenosyl-L-methionine + Phosphatidyl-N-dimethylethanolamine <=> S-Adenosyl-L-homocysteine + Phosphatidylcholine (R01320, EC 2.1.1.71). Catalysed by phosphatidylethanolamine/phosphatidyl-N-methylethanolamine N-methyltransferase: Pemt.

## Phosphatidylethanolamine (PE) biosynthesis, ethanolamine => PE (module M00092, complete in this genome)
1) Ethanolamine <=> Ethanolamine phosphate. ATP + Ethanolamine <=> ADP + Ethanolamine phosphate (R01468, EC 2.7.1.82). Catalysed by ethanolamine kinase: Etnk2 (103731871), Etnk1 (103736722); choline/ethanolamine kinase: Chkb, Chka.
2) Ethanolamine phosphate <=> CDP-ethanolamine. CTP + Ethanolamine phosphate <=> Diphosphate + CDP-ethanolamine (R02038, EC 2.7.7.14). Catalysed by ethanolamine-phosphate cytidylyltransferase: Pcyt2 (103730203).
3) CDP-ethanolamine <=> Phosphatidylethanolamine. CDP-ethanolamine + 1,2-Diacyl-sn-glycerol <=> CMP + Phosphatidylethanolamine (R02057, EC 2.7.8.1). Catalysed by ethanolaminephosphotransferase: Selenoi (103735661); choline/ethanolamine phosphotransferase: Cept1.

## Glycogen biosynthesis, glucose-1P => glycogen/starch (module M00854, complete in this genome)
1) D-Glucose 1-phosphate <=> UDP-glucose. Reaction R00289 (Ugp2), as in step 1 of module M00129.
2) UDP-glucose <=> Amylose. UDP-glucose + Amylose <=> UDP + Amylose (R00292, EC 2.4.1.11). Catalysed by glycogen synthase: Gys1 (103743640), Gys2 (103748807); glycogenin: Gyg1 (103745990).
3) From the substrate of step 1: D-Glucose 1-phosphate <=> ADP-glucose. Reaction R00948. No gene is listed for this step.
4) ADP-glucose <=> Amylose. Reaction R02421. No gene is listed for this step.
5) Amylose <=> Starch (R02110, EC 2.4.1.18). Catalysed by 1,4-alpha-glucan branching enzyme: Gbe1 (103733422).

## Lipoic acid biosynthesis, animals and bacteria, octanoyl-ACP => dihydrolipoyl-H => dihydrolipoyl-E2 (module M00883, complete in this genome)
1) Octanoyl-[acp] <=> [Glycine cleavage system H]-N6-octanoyl-L-lysine. Octanoyl-[acp] + Glycine cleavage system H <=> [Glycine cleavage system H]-N6-octanoyl-L-lysine + Acyl-carrier protein (R12428, EC 2.3.1.181). Catalysed by lipoyl(octanoyl) transferase 2: Lipt2 (103749821).
2) [Glycine cleavage system H]-N6-octanoyl-L-lysine <=> Dihydrolipoylprotein. [Glycine cleavage system H]-N6-octanoyl-L-lysine + [Fe-S] cluster scaffold protein carrying a [4Fe-4S]2+ cluster + 2 S-Adenosyl-L-methionine + 2 Reduced [2Fe-2S] ferredoxin + 8 H+ <=> Dihydrolipoylprotein + [Fe-S] cluster scaffold protein + 2 Hydrogen sulfide + 4 Fe2+ + 2 L-Methionine + 2 5'-Deoxyadenosine + 2 Oxidized [2Fe-2S] ferredoxin (R12424, EC 2.8.1.8). Catalysed by lipoyl synthase: Lias (103734342).
3) Dihydrolipoylprotein <=> Enzyme N6-(dihydrolipoyl)lysine. Dihydrolipoylprotein + Lipoyl-carrier protein E2 <=> Glycine cleavage system H + Enzyme N6-(dihydrolipoyl)lysine (R12432, EC 2.3.1.204). Catalysed by lipoyltransferase 1: Lipt1 (103744159).

## Betaine metabolism, animals, betaine => glycine (module M00974, complete in this genome)
1) Betaine <=> N,N-Dimethylglycine. Betaine + L-Homocysteine <=> N,N-Dimethylglycine + L-Methionine (R02821, EC 2.1.1.5). Catalysed by betaine-homocysteine S-methyltransferase: Bhmt (103750287).
2) N,N-Dimethylglycine <=> Sarcosine. N,N-Dimethylglycine + Tetrahydrofolate + Electron-transferring flavoprotein <=> Sarcosine + 5,10-Methylenetetrahydrofolate + Reduced electron-transferring flavoprotein (R01565, EC 1.5.8.4). Catalysed by dimethylglycine dehydrogenase: Dmgdh (103750305).
3) Sarcosine <=> Glycine. Sarcosine + Tetrahydrofolate + Electron-transferring flavoprotein <=> Glycine + 5,10-Methylenetetrahydrofolate + Reduced electron-transferring flavoprotein (R00611, EC 1.5.8.3). Catalysed by sarcosine dehydrogenase: Sardh (103742819).

## GDP-Man biosynthesis, Man => GDP-Man (module M01015, complete in this genome)
1) D-Mannose <=> D-Mannose 6-phosphate. ATP + D-Mannose <=> ADP + D-Mannose 6-phosphate (R01326, EC 2.7.1.1). Catalysed by hexokinase: Hk2, Hk1, Hkdc1, Hk3.
2) D-Mannose 6-phosphate <=> D-Mannose 1-phosphate (R01818, EC 5.4.2.8). Catalysed by phosphomannomutase: Pmm2 (103731593), Pmm1 (103743473).
3) D-Mannose 1-phosphate <=> GDP-mannose. GTP + D-Mannose 1-phosphate <=> Diphosphate + GDP-mannose (R00885, EC 2.7.7.13). Catalysed by mannose-1-phosphate guanylyltransferase: Gmppa (103727763), Gmppb (103750182).

## GABA biosynthesis, eukaryotes, putrescine => GABA (module M00135, complete in this genome)
1) Putrescine <=> N-Acetylputrescine. Reaction R01156. No gene is listed for this step.
2) N-Acetylputrescine <=> N4-Acetylaminobutanal. N-Acetylputrescine + H2O + Oxygen <=> N4-Acetylaminobutanal + Ammonia + Hydrogen peroxide (R04025, EC 1.4.3.4). Catalysed by monoamine oxidase: Maob (103732590), Maoa (103742177).
3) N4-Acetylaminobutanal <=> 4-Acetamidobutanoate. N4-Acetylaminobutanal + NAD+ + H2O <=> 4-Acetamidobutanoate + NADH + H+ (R05050, EC 1.2.1.3). Catalysed by aldehyde dehydrogenase (NAD+): Aldh3a2 (103724817), Aldh16a1 (103743662), Aldh2 (103745571), Aldh1b1 (103745707); aldehyde dehydrogenase family 9 member A1: Aldh9a1 (103746122); aldehyde dehydrogenase family 7 member A1: Aldh7a1.
4) 4-Acetamidobutanoate <=> 4-Aminobutanoate. Reaction R01987. No gene is listed for this step.

## Lactosylceramide biosynthesis (module M00066, complete in this genome)
1) N-Acylsphingosine <=> Glucosylceramide. UDP-glucose + N-Acylsphingosine <=> UDP + Glucosylceramide (R01497, EC 2.4.1.80). Catalysed by ceramide glucosyltransferase: Ugcg (103732534).
2) Glucosylceramide <=> Lactosylceramide. Glucosylceramide + UDP-alpha-D-galactose <=> Lactosylceramide + UDP (R03354, EC 2.4.1.274). Catalysed by beta-1,4-galactosyltransferase 6: B4galt6 (103730564); beta-1,4-galactosyltransferase 5: B4galt5 (103735557).

## Glutathione biosynthesis, glutamate => glutathione (module M00118, complete in this genome)
1) L-Glutamate <=> gamma-L-Glutamyl-L-cysteine. ATP + L-Glutamate + L-Cysteine <=> ADP + Orthophosphate + gamma-L-Glutamyl-L-cysteine (R00894, EC 6.3.2.2). Catalysed by glutamate---cysteine ligase catalytic subunit: Gclc (103736919); glutamate---cysteine ligase regulatory subunit: Gclm (103737649).
2) gamma-L-Glutamyl-L-cysteine <=> Glutathione. ATP + gamma-L-Glutamyl-L-cysteine + Glycine <=> ADP + Orthophosphate + Glutathione (R00497, EC 6.3.2.3). Catalysed by glutathione synthase: Gss (103745864).

## Cholecalciferol biosynthesis (module M00103, complete in this genome)
1) 7-Dehydrocholesterol <=> Vitamin D3. 7-Dehydrocholesterol + hn <=> Vitamin D3 (R03311). Non-enzymatic.
2) Vitamin D3 <=> Calcidiol. Calcidiol + [Oxidized NADPH---hemoprotein reductase] + H2O <=> Vitamin D3 + [Reduced NADPH---hemoprotein reductase] + Oxygen (R03611, EC 1.14.14.24). Catalysed by vitamin D 25-hydroxylase: 103750427.
3) Calcidiol <=> Calcitriol. Calcidiol + 2 Reduced adrenal ferredoxin + 2 H+ + Oxygen <=> Calcitriol + Oxidized adrenal ferredoxin + H2O (R03610, EC 1.14.15.18). Catalysed by calcidiol 1-monooxygenase (25-hydroxyvitamin D3 1alpha-hydroxylase): 103742896.

## Sphingosine degradation (module M00100, complete in this genome)
1) Sphingosine <=> Sphingosine 1-phosphate. Sphingosine + ATP <=> Sphingosine 1-phosphate + ADP (R01926, EC 2.7.1.91). Catalysed by sphingosine kinase: Sphk1 (103732783), 103742305, Sphk2 (103743619).
2) Sphingosine 1-phosphate <=> Ethanolamine phosphate. Sphingosine 1-phosphate <=> Ethanolamine phosphate + Hexadecenal (R06516, EC 4.1.2.27). Catalysed by sphinganine-1-phosphate aldolase: Sgpl1 (103736975).

## Glycosphingolipid biosynthesis, globo-series, LacCer => Gb4Cer (module M00068, complete in this genome)
1) Lactosylceramide <=> Globotriaosylceramide. UDP-D-galactose + Lactosylceramide <=> UDP + Globotriaosylceramide (R05960, EC 2.4.1.228). Catalysed by lactosylceramide 4-alpha-galactosyltransferase: A4galt (103743444).
2) Globotriaosylceramide <=> Globoside. UDP-N-acetyl-D-galactosamine + Globotriaosylceramide <=> UDP + Globoside (R05962, EC 2.4.1.79). Catalysed by galactosylgalactosylglucosylceramide beta-D-acetylgalactosaminyltransferase: B3galnt1 (103738016).

## Glycosphingolipid biosynthesis, lacto-series, LacCer => Lc4Cer (module M00070, complete in this genome)
1) Lactosylceramide <=> Lc3Cer. UDP-N-acetyl-D-glucosamine + Lactosylceramide <=> UDP + Lc3Cer (R05971, EC 2.4.1.206). Catalysed by beta-1,3-N-acetylglucosaminyltransferase 5: B3gnt5 (103726553).
2) Lc3Cer <=> Lc4Cer. UDP-D-galactose + Lc3Cer <=> UDP + Lc4Cer (R06006, EC 2.4.1.86). Catalysed by beta-1,3-galactosyltransferase 1: B3galt1 (103747465); beta-1,3-galactosyltransferase 2: B3galt2 (103736704).
